metacyc:methyl tert-butyl ether degradation in Escherichia coli K-12
Subsystem of Escherichia coli str. K-12 substr. MG1655 merged with RP_model_1_1 (brsynth/rptools), a genome-scale metabolic model of Escherichia coli K-12. It holds 3 reactions and 5 genes.
The model file names no subsystems; reactions are grouped by the subsystem or pathway that their identifiers have in BiGG, VMH, KEGG or MetaCyc, so a group may be only a fragment of its pathway.

- (3S)-hydroxybutanoyl-CoA + NAD(+) -> H(+) + NADH + acetoacetyl-CoA in the cytoplasm. RDE884053 (EC 1.1.1.35), encoded by FADB_ECOLI or FADJ_ECOLI. Rhea 30799, 30800; KEGG R01975; MetaNetX MNXR100541.
- CoA + acetoacetyl-CoA <-> 2 acetyl-CoA in the cytoplasm. R43732CB3_1 (EC 2.3.1.9), encoded by ATOB_ECOLI. Rhea 21036, 21037; KEGG R00238; MetaNetX MNXR95194.
- CoA + acetoacetyl-CoA -> 2 acetyl-CoA in the cytoplasm. R43732CB3_2 (EC 2.3.1.9), encoded by FADA_ECOLI or FADI_ECOLI. Rhea 21036, 21037; KEGG R00238; MetaNetX MNXR95194.

Genes: ATOB_ECOLI, FADA_ECOLI, FADI_ECOLI, FADB_ECOLI, FADJ_ECOLI